Pathway: Nitrotoluene degradation - Pseudoalteromonas sp. NC201
KEGG pathway psen00633
Organism: Pseudoalteromonas sp. NC201 (Prokaryotes > Bacteria > other Gammaproteobacteria > Pseudoalteromonas)
The steps and any description are KEGG's general ones. This genome's genes are matched to them by orthology.
Class: Metabolism > Xenobiotics biodegradation and metabolism

Reactions
* Trinitrotoluene => 4-Hydroxylamino-2,6-dinitrotoluene. Trinitrotoluene + 2 NADPH + 2 H+ <=> 4-Hydroxylamino-2,6-dinitrotoluene + 2 NADP+ + H2O (R08014, EC 1.-.-.-). Catalysed by nitroreductase / dihydropteridine reductase: nfnB1 (PNC201_12715); N-ethylmaleimide reductase: nemA1 (PNC201_05120), nemA3 (PNC201_19115), nemA2 (PNC201_10590).
* Trinitrotoluene => 4-Hydroxylamino-2,6-dinitrotoluene. Trinitrotoluene + 2 NADH + 2 H+ <=> 4-Hydroxylamino-2,6-dinitrotoluene + 2 NAD+ + H2O (R08017, EC 1.-.-.-). Catalysed by nitroreductase / dihydropteridine reductase: nfnB1; N-ethylmaleimide reductase: nemA1, nemA3, nemA2.
* Trinitrotoluene => 2-Hydroxylamino-4,6-dinitrotoluene. Trinitrotoluene + 2 NADH + 2 H+ <=> 2-Hydroxylamino-4,6-dinitrotoluene + 2 NAD+ + H2O (R08042, EC 1.-.-.-). Catalysed by nitroreductase / dihydropteridine reductase: nfnB1; N-ethylmaleimide reductase: nemA1, nemA3, nemA2.
